One subsystem of GCA_014131695.1 (dienerlab/2026_strain_course), a genome-scale metabolic model of an organism or community that the file does not name: 42 reactions and 2 genes.

- D-Glucose + ATP → H+ + ADP + D-glucose-6-phosphate in the cytosol. ATP:D-glucose 6-phosphotransferase (EC 2.7.1.1, 2.7.1.2), no gene assigned.
- Glucose-1-phosphate ⇌ D-glucose-6-phosphate in the cytosol. alpha-D-Glucose 1-phosphate 1,6-phosphomutase (EC 5.4.2.2), encoded by CP036346_1_2139.
- D-Glucose + ITP → H+ + D-glucose-6-phosphate + IDP in the cytosol. ITP:D-glucose 6-phosphotransferase (EC 2.7.1.1, 2.7.1.2), no gene assigned.
- ATP + D-Fructose → H+ + ADP + D-fructose-6-phosphate in the cytosol. ATP:D-fructose 6-phosphotransferase (EC 2.7.1.4), no gene assigned.
- ITP + D-Fructose → H+ + IDP + D-fructose-6-phosphate in the cytosol. ITP:D-fructose 6-phosphotransferase (EC 2.7.1.1, 2.7.1.2), no gene assigned.
- Ribose 1-phosphate ⇌ ribose-5-phosphate in the cytosol. D-Ribose 1,5-phosphomutase (EC 5.4.2.2), encoded by CP036346_1_1524 or CP036346_1_2139.
- D-Glucose + dATP → H+ + D-glucose-6-phosphate + dADP in the cytosol. dATP:D-glucose 6-phosphotransferase (EC 2.7.1.1, 2.7.1.2), no gene assigned.
- D-Fructose + dATP → H+ + D-fructose-6-phosphate + dADP in the cytosol. dATP:D-fructose 6-phosphotransferase (EC 2.7.1.1, 2.7.1.2), no gene assigned.
- ATP + D-Mannose → H+ + ADP + D-mannose-6-phosphate in the cytosol. ATP:D-mannose 6-phosphotransferase (EC 2.7.1.1, 2.7.1.2), no gene assigned.
- ITP + D-Mannose → H+ + IDP + D-mannose-6-phosphate in the cytosol. ITP:D-mannose 6-phosphotransferase (EC 2.7.1.1, 2.7.1.2), no gene assigned.
- dATP + D-Mannose → H+ + D-mannose-6-phosphate + dADP in the cytosol. dATP:D-mannose 6-phosphotransferase (EC 2.7.1.1, 2.7.1.2), no gene assigned.
- beta-D-Glucose + ATP → H+ + ADP + beta-D-Glucose 6-phosphate in the cytosol. ATP:beta-D-glucose 6-phosphotransferase (EC 2.7.1.1, 2.7.1.2), no gene assigned.
- Glucose-1-phosphate ⇌ beta-D-Glucose 6-phosphate in the cytosol. alpha-D-glucose 1,6-phosphomutase (EC 5.4.2.2), encoded by CP036346_1_2139.
- ATP + GLUM → H+ + ADP + D-Glucosamine phosphate in the cytosol. ATP:D-glucosamine 6-phosphotransferase (EC 2.7.1.1, 2.7.1.2), no gene assigned.
- ITP + GLUM → H+ + IDP + D-Glucosamine phosphate in the cytosol. ITP:D-glucosamine 6-phosphotransferase (EC 2.7.1.1, 2.7.1.2), no gene assigned.
- dATP + GLUM → H+ + D-Glucosamine phosphate + dADP in the cytosol. dATP:D-glucosamine 6-phosphotransferase (EC 2.7.1.1, 2.7.1.2), no gene assigned.
- ATP + D-Hexose → ADP + D-Hexose 6-phosphate in the cytosol. ATP:D-hexose 6-phosphotransferase (EC 2.7.1.1, 2.7.1.2), no gene assigned.
- ITP + D-Hexose → IDP + D-Hexose 6-phosphate in the cytosol. ITP:D-hexose 6-phosphotransferase (EC 2.7.1.1, 2.7.1.2), no gene assigned.
- dATP + D-Hexose → dADP + D-Hexose 6-phosphate in the cytosol. dATP:D-hexose 6-phosphotransferase (EC 2.7.1.1, 2.7.1.2), no gene assigned.
- ATP + Sorbitol → H+ + ADP + Sorbitol 6-phosphate in the cytosol. ATP:D-hexose 6-phosphotransferase (EC 2.7.1.1, 2.7.1.2), no gene assigned.
- ITP + Sorbitol → H+ + IDP + Sorbitol 6-phosphate in the cytosol. ITP:D-hexose 6-phosphotransferase (EC 2.7.1.1, 2.7.1.2), no gene assigned.
- dATP + Sorbitol → H+ + dADP + Sorbitol 6-phosphate in the cytosol. dATP:D-hexose 6-phosphotransferase (EC 2.7.1.1, 2.7.1.2), no gene assigned.
- alpha-D-Hexose 1-phosphate ⇌ alpha-D-Hexose 6-phosphate in the cytosol. alpha-D-Hexose 1-phosphate 1,6-phosphomutase (EC 5.4.2.2), encoded by CP036346_1_2139.
- ITP + ALPHA-D-GLUCOSE → H+ + IDP + 6-O-phosphonato-alpha-D-glucopyranose in the cytosol. ITP:D-glucose 6-phosphotransferase (EC 2.7.1.1, 2.7.1.2), no gene assigned.
- beta-D-Glucose + ITP → H+ + IDP + beta-D-Glucose 6-phosphate in the cytosol. ITP:D-glucose 6-phosphotransferase (EC 2.7.1.1, 2.7.1.2), no gene assigned.
- ATP + D-Fructose → H+ + ADP + 6-O-phosphonato-beta-D-fructofuranose in the cytosol. ATP:D-fructose 6-phosphotransferase (EC 2.7.1.4), no gene assigned.
- ITP + D-Fructose → H+ + IDP + 6-O-phosphonato-beta-D-fructofuranose in the cytosol. ITP:D-fructose 6-phosphotransferase (EC 2.7.1.1, 2.7.1.2), no gene assigned.
- Ribose 1-phosphate ⇌ alpha-D-Ribose 5-phosphate in the cytosol. D-Ribose 1,5-phosphomutase (EC 5.4.2.2), encoded by CP036346_1_1524 or CP036346_1_2139.
- dATP + ALPHA-D-GLUCOSE → H+ + dADP + 6-O-phosphonato-alpha-D-glucopyranose in the cytosol. dATP:D-glucose 6-phosphotransferase (EC 2.7.1.1, 2.7.1.2), no gene assigned.
- beta-D-Glucose + dATP → H+ + dADP + beta-D-Glucose 6-phosphate in the cytosol. dATP:D-glucose 6-phosphotransferase (EC 2.7.1.1, 2.7.1.2), no gene assigned.
- D-Fructose + dATP → H+ + dADP + 6-O-phosphonato-beta-D-fructofuranose in the cytosol. dATP:D-fructose 6-phosphotransferase (EC 2.7.1.1, 2.7.1.2), no gene assigned.
- ATP + ALPHA-D-MANNOSE → H+ + ADP + D-mannose-6-phosphate in the cytosol. ATP:D-mannose 6-phosphotransferase (EC 2.7.1.1, 2.7.1.2), no gene assigned.
- ATP + beta-D-Mannose → H+ + ADP + D-mannose-6-phosphate in the cytosol. ATP:D-mannose 6-phosphotransferase (EC 2.7.1.1, 2.7.1.2), no gene assigned.
- ITP + ALPHA-D-MANNOSE → H+ + IDP + D-mannose-6-phosphate in the cytosol. ITP:D-mannose 6-phosphotransferase (EC 2.7.1.1, 2.7.1.2), no gene assigned.
- ITP + beta-D-Mannose → H+ + IDP + D-mannose-6-phosphate in the cytosol. ITP:D-mannose 6-phosphotransferase (EC 2.7.1.1, 2.7.1.2), no gene assigned.
- dATP + ALPHA-D-MANNOSE → H+ + D-mannose-6-phosphate + dADP in the cytosol. dATP:D-mannose 6-phosphotransferase (EC 2.7.1.1, 2.7.1.2), no gene assigned.
- dATP + beta-D-Mannose → H+ + D-mannose-6-phosphate + dADP in the cytosol. dATP:D-mannose 6-phosphotransferase (EC 2.7.1.1, 2.7.1.2), no gene assigned.
- ATP + ALPHA-D-GLUCOSE → H+ + ADP + 6-O-phosphonato-alpha-D-glucopyranose in the cytosol. ATP:alpha-D-glucose 6-phosphotransferase (EC 2.7.1.1, 2.7.1.2), no gene assigned.
- ATP + beta-D-Glucosamine → H+ + ADP + D-Glucosamine phosphate in the cytosol. ATP:D-glucosamine 6-phosphotransferase (EC 2.7.1.1, 2.7.1.2), no gene assigned.
- ITP + beta-D-Glucosamine → H+ + IDP + D-Glucosamine phosphate in the cytosol. ITP:D-glucosamine 6-phosphotransferase (EC 2.7.1.1, 2.7.1.2), no gene assigned.
- dATP + beta-D-Glucosamine → H+ + D-Glucosamine phosphate + dADP in the cytosol. dATP:D-glucosamine 6-phosphotransferase (EC 2.7.1.1, 2.7.1.2), no gene assigned.
- ATP + FRUCTOSE → H+ + ADP + 6-O-phosphonato-beta-D-fructofuranose in the cytosol. ATP:D-fructose 6-phosphotransferase (EC 2.7.1.4), no gene assigned.

Genes: CP036346_1_2139, CP036346_1_1524

Subsystem: GDP-glucose biosynthesis